One subsystem of Lactobacillus jensenii MD IIE-70(2) (Tjmoutinho/Lactobacillus), a genome-scale metabolic model of Lactobacillus jensenii: 3 reactions and 3 genes.
The model file names no subsystems; reactions are grouped by the subsystem or pathway that their identifiers have in BiGG, VMH, KEGG or MetaCyc, so a group may be only a fragment of its pathway.

1. 4-hydroxy-5-phenyltetrahydro-1,3-oxazin-2-one:NAD+ oxidoreductase, EC 1.1.1.1
   NAD + 4-Hydroxy-5-phenyltetrahydro-1,3-oxazin-2-one <=> NADH + H+ + 5-Phenyl-1,3-oxazinane-2,4-dione  (cytosol)
   Genes: 1381119_._3_._peg_._1076 or 1381119_._3_._peg_._595 or 1381119_._3_._peg_._596

2. alcophosphamide:NAD+ oxidoreductase, EC 1.1.1.1
   NADH + H+ + Aldophosphamide <=> NAD + Alcophosphamide  (cytosol)
   Genes: 1381119_._3_._peg_._1076 or 1381119_._3_._peg_._595 or 1381119_._3_._peg_._596

3. 2-phenyl-1,3-propanediol monocarbamate:NAD+ oxidoreductase, EC 1.1.1.1
   NAD + 2-Phenyl-1,3-propanediol monocarbamate <=> NADH + H+ + 3-Carbamoyl-2-phenylpropionaldehyde  (cytosol)
   Genes: 1381119_._3_._peg_._1076 or 1381119_._3_._peg_._595 or 1381119_._3_._peg_._596

Genes: 1381119_._3_._peg_._1076, 1381119_._3_._peg_._595, 1381119_._3_._peg_._596

Subsystem: Drug metabolism - cytochrome P450